One subsystem of bin_067 (David-Lee86/min-com-choc), a genome-scale metabolic model of an organism or community that the file does not name: 3 reactions and 4 genes.

- a [pyruvate dehydrogenase E2 protein] N6-dihydrolipoyl-L-lysine + NAD+ → a [pyruvate dehydrogenase E2 protein] N6-lipoyl-L-lysine + NADH + H+ in the cytosol. RXN0-1132, encoded by bin_067_contig3_164473_165879_+.
- pyruvate + a [pyruvate dehydrogenase E2 protein] N6-lipoyl-L-lysine + H+ → a [pyruvate dehydrogenase E2 protein] N6-S-acetyldihydrolipoyl-L-lysine + CO2 in the cytosol. RXN0-1134, encoded by (bin_067_contig3_161042_162142_+) or (bin_067_contig3_162145_163122_+).
- CoA + a [pyruvate dehydrogenase E2 protein] N6-S-acetyldihydrolipoyl-L-lysine → acetyl-CoA + a [pyruvate dehydrogenase E2 protein] N6-dihydrolipoyl-L-lysine in the cytosol. Dihydrolipoamide S-acetyltransferase, encoded by bin_067_contig3_163134_164468_+.

Subsystem: pyruvate decarboxylation to acetyl CoA